D-Glutamine and D-glutamate metabolism in Ralstonia pseudosolanacearum GMI1000
Subsystem of Ralstonia solanacearum GMI1000 (ModelSEED/ProjectNotebooks), a genome-scale metabolic model of Ralstonia pseudosolanacearum GMI1000. It holds 3 reactions and 3 genes.
The model file names no subsystems; reactions are grouped by the subsystem or pathway that their identifiers have in BiGG, VMH, KEGG or MetaCyc, so a group may be only a fragment of its pathway.

1. L-Glutamate racemase (rxn00193), EC 5.1.1.3
   L-Glutamate <=> D-Glutamate  (cytosol)
   Genes: peg_1956

2. UDP-N-acetylmuramoyl-L-alanine:D-glutamate ligase(ADP-forming) (rxn02008), EC 6.3.2.9
   D-Glutamate + UDP-N-acetylmuramoyl-L-alanine + ATP => ADP + Phosphate + H+ + UDP-N-acetylmuramoyl-L-alanyl-D-glutamate  (cytosol)
   Genes: peg_2846

3. UDP-N-acetylmuramate:L-alanine ligase (ADP-forming) (rxn02286), EC 6.3.2.8
   L-Alanine + ATP + UDP-MurNAc => ADP + Phosphate + H+ + UDP-N-acetylmuramoyl-L-alanine  (cytosol)
   Genes: peg_2843